1496.5986.PATRIC.KEGGprot.bhi (csbl/cdifficile_diet_interactions): Drug metabolism - cytochrome P450
Organism: an organism or community that the file does not name
3 reactions and 2 genes.
The model file names no subsystems; reactions are grouped by the subsystem or pathway that their identifiers have in BiGG, VMH, KEGG or MetaCyc, so a group may be only a fragment of its pathway.
Gene identifiers with a prefix, such as pfu:PF0075, appear to be sequence matches in KEGG and can belong to other species.

reaction | equation | compartment | EC | gene rule | PMID
2-phenyl-1,3-propanediol monocarbamate:NAD+ oxidoreductase | 2-Phenyl-1,3-propanediol monocarbamate + NAD <=> 3-Carbamoyl-2-phenylpropionaldehyde + NADH + H+ | cytosol | 1.1.1.1 | pfu:PF0075 or toc:Toce_0214 | -
4-hydroxy-5-phenyltetrahydro-1,3-oxazin-2-one:NAD+ oxidoreductase | 4-Hydroxy-5-phenyltetrahydro-1,3-oxazin-2-one + NAD => 5-Phenyl-1,3-oxazinane-2,4-dione + NADH + H+ | cytosol | 1.1.1.1 | pfu:PF0075 or toc:Toce_0214 | -
alcophosphamide:NAD+ oxidoreductase | Aldophosphamide + NADH + H+ <=> Alcophosphamide + NAD | cytosol | 1.1.1.1 | pfu:PF0075 or toc:Toce_0214 | -

Genes: pfu:PF0075, toc:Toce_0214